SRR9275130.asm1 (Gibbons-Lab/2021_microbiome_course_data): Energy Production and Conversion
Organism: an organism or community that the file does not name
5 reactions and 4 genes.
The model file names no subsystems; reactions are grouped by the subsystem or pathway that their identifiers have in BiGG, VMH, KEGG or MetaCyc, so a group may be only a fragment of its pathway.

1. Acetyl-CoA synthetase (ACS_1)
   Acetate + ATP + CoA => Acetyl-CoA + AMP + Diphosphate  (cytosol)
   Genes: k141_183_22

2. Isocitrate:NADP+ oxidoreductase (decarboxylating) (ICITRED)
   Isocitrate + NADP+ <=> H+ + NADPH + Oxalosuccinate  (cytosol)
   Genes: k141_57_40

3. Oxalosuccinate carboxy-lyase (2-oxoglutarate-forming) (OSUCCL)
   H+ + Oxalosuccinate => 2-Oxoglutarate + CO2  (cytosol)
   Genes: k141_57_40

4. Phosphofructokinase (s7p) (PFK_4)
   ATP + Sedoheptulose 7-phosphate => ADP + Sedoheptulose 1,7-bisphosphate + H+  (cytosol)
   Genes: k141_57_15

5. Succinate dehydrogenase dehydrogenase (menaquinone 8 as acceptor) (SUCD2)
   FAD + 2 H+ + Menaquinone 7 + Succinate => FADH2 + Fumarate + Menaquinol 7  (cytosol)
   Genes: k141_82_10